Sulfur metabolism in Dakarella massiliensis
Subsystem of 1506471.0 (lanl/friendlyNets), a genome-scale metabolic model of Dakarella massiliensis. It holds 5 reactions and 3 genes.
The model file names no subsystems; reactions are grouped by the subsystem or pathway that their identifiers have in BiGG, VMH, KEGG or MetaCyc, so a group may be only a fragment of its pathway.

- HCN + H2S2O3 <=> Thiocyanate + H+ + Sulfite in the cytosol. thiosulfate:cyanide sulfurtranserase (EC 2.8.1.1), encoded by WP_049686906.1.
- 3-phosphoadenylylsulfate + trdrd => Adenosine 3-5-bisphosphate + H+ + Sulfite + trdox in the cytosol. adenosine 3',5'-bisphosphate,sulfite:oxidized-thioredoxin oxidoreductase (3'-phosphoadenosine-5'-phosphosulfate -forming) (EC 1.8.4.8), encoded by WP_022444689.1 or WP_022443335.1.
- 3 H2O + 3 NADP + H2S => 3 NADPH + 3 H+ + Sulfite in the cytosol. hydrogen-sulfide:NADP+ oxidoreductase (EC 1.8.1.2, 1.8.2.2), no gene assigned.
- 2 Cytochrome c3+ + H2S => S + H+ + 2 Cytochrome c2+ in the cytosol. hydrogen-sulfide:flavocytochrome c oxidoreductase (EC 1.8.2.3), no gene assigned.
- 5 H2O + 8 Cytochrome c3+ + H2S2O3 => 2 Sulfate + 11 H+ + 8 Cytochrome c2+ in the cytosol. rxn40040_c0, no gene assigned.

Genes: WP_049686906.1, WP_022444689.1, WP_022443335.1